Cardiolipin Biosynthesis CL(14:0/16:0/i-16:0/20:0) (SMP0200015)

Organism: Homo sapiens
Category: Metabolic

Summary:
Cardiolipin (CL) is an important component of the inner mitochondrial membrane where it constitutes about 20% of the total lipid composition. It is essential for the optimal function of numerous enzymes that are involved in mitochondrial energy metabolism (Wikipedia). Cardiolipin biosynthesis occurs mainly in the mitochondria, but there also exists an alternative synthesis route for CDP-diacylglycerol that takes place in the endoplasmic reticulum. This second route may supplement this pathway. All membrane-localized enzymes are coloured dark green in the image. First, dihydroxyacetone phosphate (or glycerone phosphate) from glycolysis is used by the cytosolic enzyme glycerol-3-phosphate dehydrogenase [NAD(+)] to synthesize sn-glycerol 3-phosphate. Second, the mitochondrial outer membrane enzyme glycerol-3-phosphate acyltransferase esterifies an acyl-group to the sn-1 position of sn-glycerol 3-phosphate to form 1-acyl-sn-glycerol 3-phosphate (lysophosphatidic acid or LPA). Third, the enzyme 1-acyl-sn-glycerol-3-phosphate acyltransferase converts LPA into phosphatidic acid (PA or 1,2-diacyl-sn-glycerol 3-phosphate) by esterifying an acyl-group to the sn-2 position of the glycerol backbone. PA is then transferred to the inner mitochondrial membrane to continue cardiolipin synthesis. Fourth, magnesium-dependent phosphatidate cytidylyltransferase catalyzes the conversion of PA into CDP-diacylglycerol. Fifth, CDP-diacylglycerol--glycerol-3-phosphate 3-phosphatidyltransferase synthesizes phosphatidylglycerophosphate (PGP). Sixth, phosphatidylglycerophosphatase and protein-tyrosine phosphatase dephosphorylates PGP to form phosphatidylglycerol (PG). Last, cardiolipin synthase catalyzes the synthesis of cardiolipin by transferring a phosphatidyl group from a second CDP-diacylglycerol to PG. It requires a divalent metal cation cofactor.

References:
PMID 16678169, PMID 21173190, PMID 22409430, PMID 18238778, PMID 24549054, PMID 7772607, PMID 14702039, PMID 17974005